One subsystem of Path2Models BMID000000140569, a genome-scale metabolic model of Synechococcus sp. (strain CC9605): 45 reactions and 14 genes.
The model assigns no subsystems; reactions are grouped by the KEGG pathway of their KEGG reaction, so a group may be only a fragment of its pathway. Arrows are two-way because the pipeline did not curate directions.

1. R07765, EC 1.3.1.93
   H(+) + NADH(2-) + (2E)-Octadecenoyl-[acp] ⇌ Octadecanoyl-[acyl-carrier protein] + NAD(+)  (intracellular)
   Genes: Syncc9605_0219

2. Acyl-[acyl-carrier-protein],hydrogen-donor:oxygen oxidoreductase, EC 1.14.19.2
   Oleoyl-[acyl-carrier protein] + 2 H2O + an oxidized electron acceptor ⇌ Octadecanoyl-[acyl-carrier protein] + AH2 + dioxygen  (intracellular)
   Genes: Syncc9605_2541

3. Hexadecanoyl-[acyl-carrier protein]:malonyl-CoA C-acyltransferase(decarboxylating, oxoacyl- and enoyl-reducing), EC 1.3.1.9, 2.3.1.86
   H(+) + NADH(2-) + trans-Hexadec-2-enoyl-[acp] ⇌ NAD(+) + palmitoyl-[acyl-carrier protein]  (intracellular)
   Genes: Syncc9605_0219

4. R07762, EC 2.3.1.179, 2.3.1.199, 2.3.1.41
   CO(2) + 3-Oxostearoyl-[acp] + holo-[acyl-carrier protein] ⇌ carboxyacetyl-[acyl-carrier protein] + palmitoyl-[acyl-carrier protein]  (intracellular)
   Genes: Syncc9605_0125 or Syncc9605_2213

5. Hexadecanoyl-[acyl-carrier protein:malonyl-CoA C-acyltransferase(decarboxylating, oxoacyl- and enoyl-reducing and thioester-hydrolysing), EC 1.3.1.10, 2.3.1.85
   H(+) + trans-Hexadec-2-enoyl-[acp] + NADPH ⇌ NADP(+) + palmitoyl-[acyl-carrier protein]  (intracellular)
   Genes: Syncc9605_0219

6. R07763, EC 1.1.1.100
   H(+) + 3-Oxostearoyl-[acp] + NADPH ⇌ 3-Hydroxyoctadecanoyl-[acp] + NADP(+)  (intracellular)
   Genes: Syncc9605_0617

7. R07764, EC 4.2.1.134
   H2O + (2E)-Octadecenoyl-[acp] ⇌ 3-Hydroxyoctadecanoyl-[acp]  (intracellular)
   Genes: Syncc9605_2117

8. (3R)-3-Hydroxypalmitoyl-[acyl-carrier-protein]:NADP+ oxidoreductase, EC 1.1.1.100, 2.3.1.85, 2.3.1.86
   H(+) + 3-oxopalmitoyl-[acyl-carrier protein] + NADPH ⇌ (3R)-3-Hydroxypalmitoyl-[acyl-carrier protein] + NADP(+)  (intracellular)
   Genes: Syncc9605_0617

9. (3R)-3-Hydroxypalmitoyl-[acyl-carrier-protein] hydro-lyase, EC 2.3.1.85, 2.3.1.86, 4.2.1.59, 4.2.1.61
   H2O + trans-Hexadec-2-enoyl-[acp] ⇌ (3R)-3-Hydroxypalmitoyl-[acyl-carrier protein]  (intracellular)
   Genes: Syncc9605_2117

10. (3R)-3-Hydroxytetradecanoyl-[acyl-carrier-protein]:NADP+ oxidoreductase, EC 1.1.1.100, 2.3.1.85, 2.3.1.86
   H(+) + 3-Oxotetradecanoyl-[acp] + NADPH ⇌ (3R)-3-Hydroxytetradecanoyl-[acyl-carrier protein] + NADP(+)  (intracellular)
   Genes: Syncc9605_0617

11. (3R)-3-Hydroxypalmitoyl-[acyl-carrier-protein] hydro-lyase, EC 2.3.1.85, 2.3.1.86, 4.2.1.59, 4.2.1.61
   H2O + trans-Tetradec-2-enoyl-[acp] ⇌ (3R)-3-Hydroxytetradecanoyl-[acyl-carrier protein]  (intracellular)
   Genes: Syncc9605_2117

12. (3R)-3-Hydroxydodecanoyl-[acyl-carrier-protein]:NADP+ oxidoreductase, EC 1.1.1.100, 2.3.1.85, 2.3.1.86
   H(+) + 3-Oxododecanoyl-[acp] + NADPH ⇌ (R)-3-Hydroxydodecanoyl-[acp] + NADP(+)  (intracellular)
   Genes: Syncc9605_0617

13. (3R)-3-Hydroxybutanoyl-[acyl-carrier-protein] hydro-lyase, EC 2.3.1.85, 2.3.1.86, 4.2.1.58, 4.2.1.59, 4.2.1.60, 4.2.1.61
   H2O + trans-Dodec-2-enoyl-[acp] ⇌ (R)-3-Hydroxydodecanoyl-[acp]  (intracellular)
   Genes: Syncc9605_2117

14. (3R)-3-Hydroxydecanoyl-[acyl-carrier-protein]:NADP+ oxidoreductase, EC 1.1.1.100, 2.3.1.85, 2.3.1.86
   H(+) + 3-Oxodecanoyl-[acp] + NADPH ⇌ (3R)-3-Hydroxydecanoyl-[acyl-carrier protein] + NADP(+)  (intracellular)
   Genes: Syncc9605_0617

15. (3R)-3-Hydroxybutanoyl-[acyl-carrier-protein] hydro-lyase, EC 2.3.1.85, 2.3.1.86, 4.2.1.58, 4.2.1.59, 4.2.1.60, 4.2.1.61
   H2O + trans-Dec-2-enoyl-[acp] ⇌ (3R)-3-Hydroxydecanoyl-[acyl-carrier protein]  (intracellular)
   Genes: Syncc9605_2117

16. (3R)-3-Hydroxyoctanoyl-[acyl-carrier-protein]:NADP+ oxidoreductase, EC 1.1.1.100, 2.3.1.85, 2.3.1.86
   H(+) + 3-Oxooctanoyl-[acp] + NADPH ⇌ (3R)-3-Hydroxyoctanoyl-[acyl-carrier protein] + NADP(+)  (intracellular)
   Genes: Syncc9605_0617

17. (3R)-3-Hydroxybutanoyl-[acyl-carrier-protein] hydro-lyase, EC 2.3.1.85, 2.3.1.86, 4.2.1.58, 4.2.1.59, 4.2.1.61
   H2O + trans-Oct-2-enoyl-[acp] ⇌ (3R)-3-Hydroxyoctanoyl-[acyl-carrier protein]  (intracellular)
   Genes: Syncc9605_2117

18. (3R)-3-Hydroxyhexanoyl-[acyl-carrier-protein]:NADP+ oxidoreductase, EC 1.1.1.100, 2.3.1.85, 2.3.1.86
   H(+) + 3-Oxohexanoyl-[acp] + NADPH ⇌ (R)-3-Hydroxyhexanoyl-[acp] + NADP(+)  (intracellular)
   Genes: Syncc9605_0617

19. (3R)-3-Hydroxybutanoyl-[acyl-carrier-protein] hydro-lyase, EC 2.3.1.85, 2.3.1.86, 4.2.1.58, 4.2.1.59
   H2O + trans-Hex-2-enoyl-[acp] ⇌ (R)-3-Hydroxyhexanoyl-[acp]  (intracellular)
   Genes: Syncc9605_2117

20. (3R)-3-Hydroxybutanoyl-[acyl-carrier protein]:NADP+ oxidoreductase, EC 1.1.1.100, 2.3.1.85, 2.3.1.86
   H(+) + acetoacetyl-[acyl-carrier protein] + NADPH ⇌ NADP(+) + (3R)-3-Hydroxybutanoyl-[acyl-carrier protein]  (intracellular)
   Genes: Syncc9605_0617

21. (3R)-3-Hydroxybutanoyl-[acyl-carrier-protein] hydro-lyase, EC 4.2.1.58, 4.2.1.59
   H2O + But-2-enoyl-[acyl-carrier protein] ⇌ (3R)-3-Hydroxybutanoyl-[acyl-carrier protein]  (intracellular)
   Genes: Syncc9605_2117

22. Tetradecanoyl-[acyl-carrier protein]:malonyl-CoA C-acyltransferase(decarboxylating, oxoacyl- and enoyl-reducing and thioester-hydrolysing), EC 1.3.1.10, 2.3.1.85
   H(+) + trans-Tetradec-2-enoyl-[acp] + NADPH ⇌ NADP(+) + myristoyl-[acyl-carrier protein]  (intracellular)
   Genes: Syncc9605_0219

23. Tetradecanoyl-[acyl-carrier protein]:malonyl-[acyl-carrier-protein] C-acyltransferase (decarboxylating), EC 2.3.1.179, 2.3.1.180, 2.3.1.41, 2.3.1.85, 2.3.1.86
   CO(2) + 3-oxopalmitoyl-[acyl-carrier protein] + holo-[acyl-carrier protein] ⇌ carboxyacetyl-[acyl-carrier protein] + myristoyl-[acyl-carrier protein]  (intracellular)
   Genes: Syncc9605_0125 or Syncc9605_2213

24. Acyl-[acyl-carrier-protein]:malonyl-[acyl-carrier-protein] C-acyltransferase (decarboxylating), EC 2.3.1.179, 2.3.1.180, 2.3.1.41, 2.3.1.85, 2.3.1.86
   acetyl-[acyl-carrier protein] + carboxyacetyl-[acyl-carrier protein] ⇌ acetoacetyl-[acyl-carrier protein] + CO(2) + holo-[acyl-carrier protein]  (intracellular)
   Genes: Syncc9605_2386 or Syncc9605_0125 or Syncc9605_2213

25. acetyl-CoA:[acyl-carrier-protein] S-acetyltransferase, EC 2.3.1.179, 2.3.1.180, 2.3.1.38, 2.3.1.41, 2.3.1.85, 2.3.1.86
   CoA + acetyl-[acyl-carrier protein] ⇌ acetyl-CoA(4-) + holo-[acyl-carrier protein]  (intracellular)
   Genes: Syncc9605_2386

26. dodecanoyl-[acyl-carrier-protein]:malonyl-[acyl-carrier-protein] C-acyltransferase (decarboxylating), EC 2.3.1.179, 2.3.1.180, 2.3.1.41, 2.3.1.85, 2.3.1.86
   CO(2) + 3-Oxotetradecanoyl-[acp] + holo-[acyl-carrier protein] ⇌ carboxyacetyl-[acyl-carrier protein] + a dodecanoyl-[acp]  (intracellular)
   Genes: Syncc9605_0125 or Syncc9605_2213

27. Dodecanoyl-[acyl-carrier protein]:malonyl-CoA C-acyltransferase(decarboxylating, oxoacyl- and enoyl-reducing), EC 1.3.1.9, 2.3.1.86
   H(+) + NADH(2-) + trans-Dodec-2-enoyl-[acp] ⇌ a dodecanoyl-[acp] + NAD(+)  (intracellular)
   Genes: Syncc9605_0219

28. Dodecanoyl-[acyl-carrier protein]: malonyl-CoA C-acyltransferase(decarboxylating, oxoacyl- and enoyl-reducing and thioester-hydrolysing), EC 1.3.1.10, 2.3.1.85
   H(+) + trans-Dodec-2-enoyl-[acp] + NADPH ⇌ NADP(+) + a dodecanoyl-[acp]  (intracellular)
   Genes: Syncc9605_0219

29. Dodecanoyl-[acyl-carrier-protein] hydrolase, EC 3.1.2.14, 3.1.2.21
   H2O + a dodecanoyl-[acp] ⇌ H(+) + laurate + holo-[acyl-carrier protein]  (intracellular)

30. Decanoyl-[acyl-carrier protein]:malonyl-[acyl-carrier-protein] C-acyltransferase (decarboxylating), EC 2.3.1.179, 2.3.1.180, 2.3.1.41, 2.3.1.85, 2.3.1.86
   CO(2) + 3-Oxododecanoyl-[acp] + holo-[acyl-carrier protein] ⇌ decanoyl-[acyl-carrier protein] + carboxyacetyl-[acyl-carrier protein]  (intracellular)
   Genes: Syncc9605_0125 or Syncc9605_2213

31. Decanoyl-[acyl-carrier protein]:malonyl-CoA C-acyltransferase(decarboxylating, oxoacyl- and enoyl-reducing), EC 1.3.1.9, 2.3.1.86
   H(+) + NADH(2-) + trans-Dec-2-enoyl-[acp] ⇌ decanoyl-[acyl-carrier protein] + NAD(+)  (intracellular)
   Genes: Syncc9605_0219

32. Decanoyl-[acyl-carrier protein]:malonyl-CoA C-acyltransferase(decarboxylating, oxoacyl- and enoyl-reducing and thioester-hydrolysing), EC 1.3.1.10, 2.3.1.85
   H(+) + trans-Dec-2-enoyl-[acp] + NADPH ⇌ decanoyl-[acyl-carrier protein] + NADP(+)  (intracellular)
   Genes: Syncc9605_0219

33. Octanoyl-[acyl-carrier protein]:malonyl-CoA C-acyltransferase(decarboxylating, oxoacyl- and enoyl-reducing and thioester-hydrolysing), EC 1.3.1.10, 2.3.1.85
   H(+) + trans-Oct-2-enoyl-[acp] + NADPH ⇌ NADP(+) + octanoyl-[acyl-carrier protein]  (intracellular)
   Genes: Syncc9605_0219

34. Hexanoyl-[acyl-carrier protein]:oxoacyl- and enoyl-reducing and thioester-hydrolysing), EC 1.3.1.10, 2.3.1.85
   H(+) + trans-Hex-2-enoyl-[acp] + NADPH ⇌ Hexanoyl-[acp] + NADP(+)  (intracellular)
   Genes: Syncc9605_0219

35. hexanoyl-[acyl-carrier protein]:malonyl-[acyl-carrier-protein] C-acyltransferase (decarboxylating), EC 2.3.1.179, 2.3.1.180, 2.3.1.41, 2.3.1.85, 2.3.1.86
   CO(2) + 3-Oxooctanoyl-[acp] + holo-[acyl-carrier protein] ⇌ carboxyacetyl-[acyl-carrier protein] + Hexanoyl-[acp]  (intracellular)
   Genes: Syncc9605_0125 or Syncc9605_2213

36. Hexanoyl-[acyl-carrier protein]:malonyl-CoA C-acyltransferase(decarboxylating, oxoacyl- and enoyl-reducing), EC 1.3.1.9, 2.3.1.86
   H(+) + NADH(2-) + trans-Hex-2-enoyl-[acp] ⇌ Hexanoyl-[acp] + NAD(+)  (intracellular)
   Genes: Syncc9605_0219

37. Tetradecanoyl-[acyl-carrier protein]:malonyl-CoA C-acyltransferase(decarboxylating, oxoacyl- and enoyl-reducing), EC 1.3.1.9, 2.3.1.86
   H(+) + NADH(2-) + trans-Tetradec-2-enoyl-[acp] ⇌ myristoyl-[acyl-carrier protein] + NAD(+)  (intracellular)
   Genes: Syncc9605_0219

38. Octanoyl-[acyl-carrier protein]:malonyl-CoA C-acyltransferase(decarboxylating, oxoacyl- and enoyl-reducing), EC 1.3.1.9, 2.3.1.86
   H(+) + NADH(2-) + trans-Oct-2-enoyl-[acp] ⇌ NAD(+) + octanoyl-[acyl-carrier protein]  (intracellular)
   Genes: Syncc9605_0219

39. Butyryl-[acyl-carrier protein]:malonyl-CoA C-acyltransferase(decarboxylating, oxoacyl- and enoyl-reducing), EC 1.3.1.9, 2.3.1.86
   H(+) + NADH(2-) + But-2-enoyl-[acyl-carrier protein] ⇌ Butyryl-[acp] + NAD(+)  (intracellular)
   Genes: Syncc9605_0219

40. butyryl-[acyl-carrier protein]:malonyl-[acyl-carrier-protein] C-acyltransferase (decarboxylating), EC 2.3.1.179, 2.3.1.180, 2.3.1.41, 2.3.1.85, 2.3.1.86
   CO(2) + 3-Oxohexanoyl-[acp] + holo-[acyl-carrier protein] ⇌ carboxyacetyl-[acyl-carrier protein] + Butyryl-[acp]  (intracellular)
   Genes: Syncc9605_0125 or Syncc9605_2213

41. Butyryl-[acyl-carrier protein]:malonyl-CoA C-acyltransferase(decarboxylating, oxoacyl- and enoyl-reducing and thioester-hydrolysing), EC 1.3.1.10
   H(+) + But-2-enoyl-[acyl-carrier protein] + NADPH ⇌ Butyryl-[acp] + NADP(+)  (intracellular)
   Genes: Syncc9605_0219

42. Octanoyl-[acyl-carrier protein]:malonyl-[acyl-carrier-protein] C-acyltransferase (decarboxylating), EC 2.3.1.179, 2.3.1.180, 2.3.1.41, 2.3.1.85, 2.3.1.86
   CO(2) + 3-Oxodecanoyl-[acp] + holo-[acyl-carrier protein] ⇌ carboxyacetyl-[acyl-carrier protein] + octanoyl-[acyl-carrier protein]  (intracellular)
   Genes: Syncc9605_0125 or Syncc9605_2213

43. Malonyl-CoA:[acyl-carrier-protein] S-malonyltransferase, EC 2.3.1.0, 2.3.1.39, 2.3.1.85, 2.3.1.86
   CoA + carboxyacetyl-[acyl-carrier protein] ⇌ malonyl-CoA(5-) + holo-[acyl-carrier protein]  (intracellular)
   Genes: Syncc9605_2387

44. Acetyl-CoA:carbon-dioxide ligase (ADP-forming), EC 6.4.1.2
   H(+) + malonyl-CoA(5-) + ADP + phosphate ⇌ acetyl-CoA(4-) + ATP + bicarbonate  (intracellular)
   Genes: Syncc9605_0034 or Syncc9605_0730 or Syncc9605_1860 or Syncc9605_2259

45. Palmitate:CoA ligase (AMP-forming), EC 6.2.1.12, 6.2.1.3
   diphosphate(3-) + AMP + palmitoyl-CoA ⇌ palmitate + CoA + ATP  (intracellular)
   Genes: Syncc9605_2011 or MetaCyc_GJ7R_2057_MONOMER

Subsystem: Fatty acid biosynthesis